Cardiolipin Biosynthesis CL(16:0/a-17:0/i-20:0/i-24:0) (SMP0208490)

Organism: Homo sapiens
Category: Metabolite Pathway / Metabolic

Description
Cardiolipin (CL) is an important component of the inner mitochondrial membrane where it constitutes about 20% of the total lipid composition. It is essential for the optimal function of numerous enzymes that are involved in mitochondrial energy metabolism (Wikipedia). Cardiolipin biosynthesis occurs mainly in the mitochondria, but there also exists an alternative synthesis route for CDP-diacylglycerol that takes place in the endoplasmic reticulum. This second route may supplement this pathway. All membrane-localized enzymes are coloured dark green in the image. First, dihydroxyacetone phosphate (or glycerone phosphate) from glycolysis is used by the cytosolic enzyme glycerol-3-phosphate dehydrogenase [NAD(+)] to synthesize sn-glycerol 3-phosphate. Second, the mitochondrial outer membrane enzyme glycerol-3-phosphate acyltransferase esterifies an acyl-group to the sn-1 position of sn-glycerol 3-phosphate to form 1-acyl-sn-glycerol 3-phosphate (lysophosphatidic acid or LPA). Third, the enzyme 1-acyl-sn-glycerol-3-phosphate acyltransferase converts LPA into phosphatidic acid (PA or 1,2-diacyl-sn-glycerol 3-phosphate) by esterifying an acyl-group to the sn-2 position of the glycerol backbone. PA is then transferred to the inner mitochondrial membrane to continue cardiolipin synthesis. Fourth, magnesium-dependent phosphatidate cytidylyltransferase catalyzes the conversion of PA into CDP-diacylglycerol. Fifth, CDP-diacylglycerol--glycerol-3-phosphate 3-phosphatidyltransferase synthesizes phosphatidylglycerophosphate (PGP). Sixth, phosphatidylglycerophosphatase and protein-tyrosine phosphatase dephosphorylates PGP to form phosphatidylglycerol (PG). Last, cardiolipin synthase catalyzes the synthesis of cardiolipin by transferring a phosphatidyl group from a second CDP-diacylglycerol to PG. It requires a divalent metal cation cofactor.

Proteins
Glycerol-3-phosphate dehydrogenase [NAD(+)], cytoplasmic (GPD1, P21695); 1-Acyl-sn-glycerol-3-phosphate acyltransferase epsilon (AGPAT5, Q9NUQ2); Phosphatidate cytidylyltransferase 2 (CDS2, O95674); CDP-diacylglycerol--glycerol-3-phosphate 3-phosphatidyltransferase, mitochondrial (PGS1, Q32NB8); Phosphatidylglycerophosphatase and protein-tyrosine phosphatase 1 (PTPMT1, Q8WUK0); Cardiolipin synthase (CRLS1, Q9UJA2); Glycerol-3-phosphate acyltransferase

Genes in the diagram
GPAM

Metabolites
Anteisoheptadecanoyl-CoA; CDP-DG(i-20:0/i-24:0); Coenzyme A; Cytidine monophosphate; Cytidine triphosphate; Dihydroxyacetone phosphate; Glycerol 3-phosphate; Hydrogen Ion; LysoPA(16:0/0:0); NAD; NADH; PG(16:0/16:0); Phosphate; Pyrophosphate; Water

Reactions among these elements
1. Dihydroxyacetone phosphate + NADH => Glycerol 3-phosphate + NAD; enzyme: Glycerol-3-phosphate dehydrogenase [NAD(+)], cytoplasmic (GPD1)

References
PMID 16678169, PMID 21173190, PMID 22409430, PMID 16460752, PMID 24549054, PMID 7772607, PMID 14702039, PMID 17974005